Achromobacter xylosoxidans GCA_000508285.1 (cristalzucsd/Achromobacter_xylosoxidans): Transport, Outer Membrane Porin
Organism: Achromobacter xylosoxidans
92 reactions and 38 genes.
The model file names no subsystems; reactions are grouped by the subsystem or pathway that their identifiers have in BiGG, VMH, KEGG or MetaCyc, so a group may be only a fragment of its pathway.

reaction | equation | compartment | EC | gene rule | PMID
26DAHtex: Meso-2,6-Diaminoheptanedioate transport via diffusion (extracellular to periplasm) | Meso-2,6-Diaminoheptanedioate [extracellular] <-> Meso-2,6-Diaminoheptanedioate [periplasm] | several | - | G_AHC44919__46__1 | -
ACtex: Acetate transport via diffusion (extracellular to periplasm) | Acetate [extracellular] <-> Acetate [periplasm] | several | - | G_AHC45942__46__1 | -
GLUtex: L-glutamate transport via diffusion (extracellular to periplasm) | L-Glutamate [extracellular] <-> L-Glutamate [periplasm] | several | - | - | -
GLYtex: Glycine transport via diffusion (extracellular to periplasm) | Glycine [extracellular] <-> Glycine [periplasm] | several | - | - | -
GLYCtex: Glycerol transport via diffusion (extracellular to periplasm) | Glycerol [extracellular] <-> Glycerol [periplasm] | several | - | - | -
Htex: Proton transport via diffusion (extracellular to periplasm) | H+ [extracellular] <-> H+ [periplasm] | several | - | - | -
H2Otex: H2O transport via diffusion (extracellular to periplasm) | H2O [extracellular] <-> H2O [periplasm] | several | - | - | -
GALCTNtex: D-galactonate transport via diffusion (extracellular to periplasm) | D-Galactonate [extracellular] <-> D-Galactonate [periplasm] | several | - | G_AHC46336__46__1 or G_AHC49808__46__1 or G_AHC48080__46__1 or G_AHC48547__46__1 | -
GAMtex: D-glucosamine transport via diffusion (extracellular to periplasm) | D-Glucosamine [extracellular] <-> D-Glucosamine [periplasm] | several | - | - | -
GBBTNtex: Gamma-butyrobetaine transport via diffusion (extracellular to periplasm) | Gamma-butyrobetaine [extracellular] <-> Gamma-butyrobetaine [periplasm] | several | - | G_AHC45887__46__1 | -
L_LACtex: L-lactate transport via diffusion (extracellular to periplasm) | L-Lactate [extracellular] <-> L-Lactate [periplasm] | several | - | - | -
HIStex: L-histidine transport via diffusion (extracellular to periplasm) | L-Histidine [extracellular] <-> L-Histidine [periplasm] | several | - | G_AHC45225__46__1 | -
HXAtex: Hexanoate transport via diffusion (extracellular to periplasm) | Hexanoate (n-C6:0) [extracellular] <-> Hexanoate (n-C6:0) [periplasm] | several | - | - | -
HYXNtex: Hypoxanthine transport via diffusion (extracellular to periplasm) | Hypoxanthine [extracellular] <-> Hypoxanthine [periplasm] | several | - | - | -
ILEtex: L-isoleucine transport via diffusion (extracellular to periplasm) | L-Isoleucine [extracellular] <-> L-Isoleucine [periplasm] | several | - | - | -
INSTtex: Inositol transport via diffusion (extracellular to periplasm) | Myo-Inositol [extracellular] <-> Myo-Inositol [periplasm] | several | - | G_AHC45221__46__1 | -
Ktex: Potassium transport via diffusion (extracellular to periplasm) | Potassium [extracellular] <-> Potassium [periplasm] | several | - | - | -
GLCNtex: D-gluconate transport via diffusion (extracellular to periplasm) | D-Gluconate [extracellular] <-> D-Gluconate [periplasm] | several | - | - | -
GLNtex: L-glutamine transport via diffusion (extracellular to periplasm) | L-Glutamine [extracellular] <-> L-Glutamine [periplasm] | several | - | - | -
O2tex: Oxygen transport via diffusion (extracellular to periplasm) | O2 [extracellular] <-> O2 [periplasm] | several | - | - | -
ASPtex: L-aspartate transport via diffusion (extracellular to periplasm) | L-Aspartate [extracellular] <-> L-Aspartate [periplasm] | several | - | - | -
PHEtex: L-phenylalanine transport via diffusion (extracellular to periplasm) | L-Phenylalanine [extracellular] <-> L-Phenylalanine [periplasm] | several | - | - | -
PItex: Phosphate transport via diffusion (extracellular to periplasm) | Phosphate [extracellular] <-> Phosphate [periplasm] | several | - | - | -
LYStex: L-lysine transport via diffusion (extracellular to periplasm) | L-Lysine [extracellular] <-> L-Lysine [periplasm] | several | - | - | -
FRUtex: D-fructose transport via diffusion (extracellular to periplasm) | D-Fructose [extracellular] <-> D-Fructose [periplasm] | several | - | - | -
FUMtex: Fumarate transport via diffusion (extracellular to periplasm) | Fumarate [extracellular] <-> Fumarate [periplasm] | several | - | - | -
FE2tex: Iron (II) transport via diffusion (extracellular to periplasm) | Fe2+ [extracellular] <-> Fe2+ [periplasm] | several | - | G_AHC47753__46__1 or G_AHC46075__46__1 | -
NO2tex: Nitrite transport via diffusion (extracellular to periplasm) | Nitrite [extracellular] <-> Nitrite [periplasm] | several | - | G_AHC47547__46__1 or G_AHC47546__46__1 | -
PNTOtex: Pantothenate transport via diffusion (extracellular to periplasm) | (R)-Pantothenate [extracellular] <-> (R)-Pantothenate [periplasm] | several | - | - | -
UREAtex: Urea transport via diffusion (extracellular to periplasm) | Urea [extracellular] <-> Urea [periplasm] | several | - | - | -
VALtex: L-valine transport via diffusion (extracellular to periplasm) | L-Valine [extracellular] <-> L-Valine [periplasm] | several | - | - | -
PPTtex: Phosphonate transport via diffusion (extracellular to periplasm) | Phosphonate [extracellular] <-> Phosphonate [periplasm] | several | - | G_AHC48162__46__1 | -
SERtex: L-serine transport via diffusion (extracellular to periplasm) | L-Serine [extracellular] <-> L-Serine [periplasm] | several | - | - | -
NOtex: Nitric oxide transport via diffusion (extracellular to periplasm) | Nitric oxide [extracellular] <-> Nitric oxide [periplasm] | several | - | - | -
N2Otex: Nitrious oxide transport via diffusion (extracellular to periplasm) | Nitrous oxide [extracellular] <-> Nitrous oxide [periplasm] | several | - | - | -
PEAMNtex: Phenethylamine transport via diffusion (extracellular to periplasm) | Phenethylamine [extracellular] <-> Phenethylamine [periplasm] | several | - | - | -
SO3tex: Sulfite transport via diffusion (extracellular to periplasm) | Sulfite [extracellular] <-> Sulfite [periplasm] | several | - | G_AHC49161__46__1 | -
SO4tex: Sulfate transport via diffusion (extracellular to periplasm) | Sulfate [extracellular] <-> Sulfate [periplasm] | several | - | - | -
SUCCtex: Succinate transport via diffusion (extracellular to periplasm) | Succinate [extracellular] <-> Succinate [periplasm] | several | - | - | -
CITtex: Citrate transport via diffusion (extracellular to periplasm) | Citrate [extracellular] <-> Citrate [periplasm] | several | - | G_AHC45793__46__1 | -
METtex: L-methionine transport via diffusion (extracellular to periplasm) | L-Methionine [extracellular] <-> L-Methionine [periplasm] | several | - | - | -
MOBDtex: Molybdate transport via diffusion (extracellular to periplasm) | Molybdate [extracellular] <-> Molybdate [periplasm] | several | - | G_AHC49375__46__1 | -
NI2tex: Nickel transport via diffusion (extracellular to periplasm) | Nickel [extracellular] <-> Nickel [periplasm] | several | - | - | -
NACtex: Nicotinic acid transport via diffusion (extracellular to periplasm) | Nicotinate [extracellular] <-> Nicotinate [periplasm] | several | - | - | -
NH4tex: Ammonia transport via diffusion (extracellular to periplasm) | Ammonium [extracellular] <-> Ammonium [periplasm] | several | - | - | -
H2O2tex: Hydrogen peroxide transport via diffusion (external) | Hydrogen peroxide [extracellular] <-> Hydrogen peroxide [periplasm] | several | - | - | -
ADEtex: Adenine transport via diffusion (extracellular to periplasm) | Adenine [extracellular] <-> Adenine [periplasm] | several | - | G_AHC49544__46__1 | -
ALAtex: L-alanine transport via diffusion (extracellular to periplasm) | L-Alanine [extracellular] <-> L-Alanine [periplasm] | several | - | - | -
ARBtex: L-arabinose transport via diffusion (extracellular to periplasm) | L-Arabinose [extracellular] <-> L-Arabinose [periplasm] | several | - | G_AHC46112__46__1 | -
ASCBtex: L-ascorbate transport via diffusion (extracellular to periplasm) | L-Ascorbate [extracellular] <-> L-Ascorbate [periplasm] | several | - | - | -
BUTtex: Butyrate transport via diffusion (extracellular to periplasm) | Butyrate (n-C4:0) [extracellular] <-> Butyrate (n-C4:0) [periplasm] | several | - | - | -
FE3tex: Iron (III) transport via diffusion (extracellular to periplasm) | Iron (Fe3+) [extracellular] <-> Iron (Fe3+) [periplasm] | several | - | - | -
MG2tex: Magnesium (Mg+2) transport via diffusion (extracellular to periplasm) | Magnesium [extracellular] <-> Magnesium [periplasm] | several | - | G_AHC48781__46__1 | -
Zn2tex: Zinc (Zn+2) transport via diffusion (extracellular to periplasm) | Zinc [extracellular] <-> Zinc [periplasm] | several | - | - | -
CD2tex: Cadmium (Cd+2) transport via diffusion (extracellular to periplasm) | Cadmium [extracellular] <-> Cadmium [periplasm] | several | - | G_AHC49848__46__1 | -
CO2tex: CO2 transport via diffusion (extracellular to periplasm) | CO2 [extracellular] <-> CO2 [periplasm] | several | - | - | -
COBALT2tex: Cobalt (Co+2) transport via diffusion (extracellular to periplasm) | Co2+ [extracellular] <-> Co2+ [periplasm] | several | - | - | -
CSNtex: Cytosine transport via diffusion (extracellular to periplasm) | Cytosine [extracellular] <-> Cytosine [periplasm] | several | - | - | -
XTSNtex: Xanthosine transport via diffusion (extracellular to periplasm) | Xanthosine [extracellular] <-> Xanthosine [periplasm] | several | - | G_AHC49082__46__1 | -
CYStex: L-cysteine transport via diffusion (extracellular to periplasm) | L-Cysteine [extracellular] <-> L-Cysteine [periplasm] | several | - | - | -
H2Stex: H2s transport via diffusion (extracellular to periplasm) | Hydrogen sulfide [extracellular] <-> Hydrogen sulfide [periplasm] | several | - | - | -
CMPtex: CMP transport via diffusion (extracellular to periplasm) | CMP [extracellular] <-> CMP [periplasm] | several | - | G_AHC49400__46__1 or G_AHC47521__46__1 or G_AHC49271__46__1 or G_AHC46582__46__1 | -
CU2tex: Copper (Cu+2) transport via diffusion (extracellular to periplasm) | Copper [extracellular] <-> Copper [periplasm] | several | - | - | -
CLtex: Chloride (Cl-1) transport via diffusion (extracellular to periplasm) | Chloride [extracellular] <-> Chloride [periplasm] | several | - | - | -
MNtex: Manganese (Mn+2) transport via diffusion (extracellular to periplasm) | Manganese [extracellular] <-> Manganese [periplasm] | several | - | - | -
ACSERtex: O-Acetyl-L-serine transport via diffusion (extracellular to periplasm) | O-Acetyl-L-serine [extracellular] <-> O-Acetyl-L-serine [periplasm] | several | - | G_AHC46063__46__1 or G_AHC45119__46__1 | -
MALtex: Malate transport via diffusion (extracellular to periplasm) | L-Malate [extracellular] <-> L-Malate [periplasm] | several | - | - | -
THMtex: Thiamine transport via diffusion (extracellular to periplasm) | Thiamin [extracellular] <-> Thiamin [periplasm] | several | - | - | -
PROtex: L-proline transport via diffusion (extracellular to periplasm) | L-Proline [extracellular] <-> L-Proline [periplasm] | several | - | - | -
ASNtex: L-asparagine transport via diffusion (extracellular to periplasm) | L-Asparagine [extracellular] <-> L-Asparagine [periplasm] | several | - | - | -
CA2tex: Calcium (Ca+2) transport via diffusion (extracellular to periplasm) | Calcium [extracellular] <-> Calcium [periplasm] | several | 3.6.3.8 | - | -
MALDtex: D-Malate transport via diffusion (extracellular to periplasm) | D-Malate [extracellular] <-> D-Malate [periplasm] | several | - | - | -
MEOHtex: Methanol transport via diffusion (extracellular to periplasm) | Methanol [extracellular] <-> Methanol [periplasm] | several | - | - | -
BTNtex: Biotin transport via diffusion (extracellular to periplasm) | Biotin [extracellular] <-> Biotin [periplasm] | several | - | G_AHC50059__46__1 | -
PYDXtex: Pyridoxal transport via diffusion (extracellular) | Pyridoxal [extracellular] <-> Pyridoxal [periplasm] | several | - | - | -
QUIN2tex: Quinate transport via diffusion (extracellular to periplasm) | Quinate [extracellular] <-> Quinate [periplasm] | several | - | G_AHC44647__46__1 | -
NO3tex: Nitrate transport via diffusion (extracellular to periplasm) | Nitrate [extracellular] <-> Nitrate [periplasm] | several | - | - | -
ALLTNtex: Allantoin transport via diffusion (extracellular to periplasm) | Allantoin [extracellular] <-> Allantoin [periplasm] | several | - | - | -
ORNtex: Ornithine transport via diffusion (extracellular to periplasm) | Ornithine [extracellular] <-> Ornithine [periplasm] | several | - | - | -
12PPDStex: (S)-Propane-1,2-diol transport via diffusion (extracellular to periplasm) | (S)-Propane-1,2-diol [extracellular] <-> (S)-Propane-1,2-diol [periplasm] | several | - | - | -
AKGtex: Alpha-ketoglutarate transport via diffusion (extracellular to periplasm) | 2-Oxoglutarate [extracellular] <-> 2-Oxoglutarate [periplasm] | several | - | - | -
PPAtex: Propionate transport via diffusion | Propionate (n-C3:0) [extracellular] <-> Propionate (n-C3:0) [periplasm] | several | - | - | -
THRtex: L-threonine transport via diffusion (extracellular to periplasm) | L-Threonine [extracellular] <-> L-Threonine [periplasm] | several | - | - | -
ACACtex: Acetoacetate transport via diffusion (extracellular to periplasm) | Acetoacetate [extracellular] <-> Acetoacetate [periplasm] | several | - | - | -
PYRtex: Pyruvate transport via diffusion (extracellular to periplasm) | Pyruvate [extracellular] <-> Pyruvate [periplasm] | several | - | - | -
GALCTNLtex: L-galactonate transport via diffusion (extracellular to periplasm) | L-Galactonate [extracellular] <-> L-Galactonate [periplasm] | several | - | G_AHC49057__46__1 | -
O2Stex: Superoxide anion transport via diffusion (extracellular to periplasm) | Superoxide anion [extracellular] <-> Superoxide anion [periplasm] | several | - | G_AHC49463__46__1 | -
TUNGStex: Tungstate transport via diffusion (extracellular to periplasm) | Tungstate [extracellular] <-> Tungstate [periplasm] | several | - | G_AHC48998__46__1 | -
TARTRDtex: D-tartrate transport via diffusion (extracellular to periplasm) | D-tartrate [extracellular] <-> D-tartrate [periplasm] | several | - | G_AHC49507__46__1 | -
TTRCYCtex: Tetracycline transport via diffusion (extracellular to periplasm) | Tetracycline [extracellular] <-> Tetracycline [periplasm] | several | - | G_AHC49650__46__1 | -
NAtex: Sodium transport via diffusion (extracellular to periplasm) | Sodium [extracellular] <-> Sodium [periplasm] | several | - | G_AHC49420__46__1 | -
METDtex: D-methionine transport via diffusion (extracellular to periplasm) | D-Methionine [extracellular] <-> D-Methionine [periplasm] | several | - | G_AHC44803__46__1 or G_AHC45093__46__1 | -